model_spneumoniaeR6 (BioSystemsUM/biomeneco): genome-scale metabolic model of an organism or community that the file does not name
File model_spneumoniaeR6_knockout_3.xml in the GitHub repository BioSystemsUM/biomeneco.

The model has 593 reactions, 489 metabolites and 371 genes. Metabolites by compartment: inlasmic 349, outacellular 140.

Subsystems (reactions, genes):
- Reactions with no subsystem: 88, 21
- Transporters pathway: 75, 81
- Drains pathway: 67, 0
- Pyrimidine metabolism: 47, 29
- Purine metabolism: 46, 41
- Fatty acid biosynthesis: 38, 8
- Glycolysis / Gluconeogenesis: 22, 26
- Phenylalanine, tyrosine and tryptophan biosynthesis: 18, 21
- 2-Oxocarboxylic acid metabolism: 17, 12
- Pyruvate metabolism: 17, 19
- Arginine and proline metabolism: 16, 14
- Pentose phosphate pathway: 16, 19
- Alanine, aspartate and glutamate metabolism: 15, 16
- Cysteine and methionine metabolism: 15, 13
- Folate biosynthesis: 15, 6
- Galactose metabolism: 14, 17
- Valine, leucine and isoleucine biosynthesis: 14, 8
- Biomass Pathway: 13, 8
- One carbon pool by folate: 13, 8
- Lysine biosynthesis: 12, 7
- Peptidoglycan biosynthesis: 12, 14
- Glycine, serine and threonine metabolism: 11, 15
- Methane metabolism: 11, 21
- Terpenoid backbone biosynthesis: 10, 8
- Starch and sucrose metabolism: 10, 8
- Nicotinate and nicotinamide metabolism: 9, 7
- Glycerophospholipid metabolism: 9, 9
- Pantothenate and CoA biosynthesis: 8, 7
- Nitrogen metabolism: 7, 9
- Glycerolipid metabolism: 7, 6
- Fructose and mannose metabolism: 6, 8
- Valine, leucine and isoleucine degradation: 6, 3
- D-Glutamine and D-glutamate metabolism: 5, 7
- Riboflavin metabolism: 4, 4
- Biosynthesis of unsaturated fatty acids: 4, 3
- Citrate cycle (TCA cycle): 4, 4
- Spontaneous: 3, 3
- D-Alanine metabolism: 3, 3
- Vitamin B6 metabolism: 2, 3
- Non enzymatic: 1, 0
- beta-Alanine metabolism: 1, 2